Pathway: Pyruvate metabolism - Glutamicibacter sp. M10
KEGG pathway glm00620
Organism: Glutamicibacter sp. M10 (Prokaryotes > Bacteria > Actinomycetota > Glutamicibacter)
Genes are placed on KEGG's reference pathway by orthology. The organism may not use every step.
Only part of this genome's gene assignments is listed here.
Class: Metabolism > Carbohydrate metabolism

Pyruvate oxidation, pyruvate => acetyl-CoA (module M00307, complete in this genome):
1) Pyruvate + Thiamin diphosphate => 2-(alpha-Hydroxyethyl)thiamine diphosphate. Pyruvate + Thiamin diphosphate <=> 2-(alpha-Hydroxyethyl)thiamine diphosphate + CO2 (R00014, EC 1.2.4.1). Catalysed by pyruvate dehydrogenase E1 component: aceE (N6V40_12410).
2) 2-(alpha-Hydroxyethyl)thiamine diphosphate + Enzyme N6-(lipoyl)lysine <=> [Dihydrolipoyllysine-residue acetyltransferase] S-acetyldihydrolipoyllysine + Thiamin diphosphate (R03270, EC 1.2.4.1). Catalysed by pyruvate dehydrogenase E1 component: aceE.
3) [Dihydrolipoyllysine-residue acetyltransferase] S-acetyldihydrolipoyllysine <=> Acetyl-CoA + Enzyme N6-(dihydrolipoyl)lysine. Acetyl-CoA + Enzyme N6-(dihydrolipoyl)lysine <=> CoA + [Dihydrolipoyllysine-residue acetyltransferase] S-acetyldihydrolipoyllysine (R02569, EC 2.3.1.12). Catalysed by pyruvate dehydrogenase E2 component (dihydrolipoyllysine-residue acetyltransferase): sucB (N6V40_09520).
- Alternative to steps 1-3: Pyruvate => Acetyl-CoA. Pyruvate + CoA + NAD+ <=> Acetyl-CoA + CO2 + NADH + H+ (R00209, EC 1.2.1.104). Catalysed by pyruvate dehydrogenase E1 component: aceE; dihydrolipoyl dehydrogenase: lpdA (N6V40_06130); pyruvate dehydrogenase E2 component (dihydrolipoyllysine-residue acetyltransferase): sucB.
4) Enzyme N6-(dihydrolipoyl)lysine <=> Enzyme N6-(lipoyl)lysine. Enzyme N6-(dihydrolipoyl)lysine + NAD+ <=> Enzyme N6-(lipoyl)lysine + NADH + H+ (R07618, EC 1.8.1.4). Catalysed by dihydrolipoyl dehydrogenase: lpdA.

Further reactions:
- Acetate <=> Acetyl adenylate. ATP + Acetate <=> Diphosphate + Acetyl adenylate (R00316, EC 6.2.1.1). Catalysed by acetyl-CoA synthetase: N6V40_12585.
- Acetyl adenylate <=> Acetyl-CoA. Acetyl adenylate + CoA <=> AMP + Acetyl-CoA (R00236, EC 6.2.1.1). Catalysed by acetyl-CoA synthetase: N6V40_12585.
- Acetyl-CoA => Acetoacetyl-CoA. 2 Acetyl-CoA <=> CoA + Acetoacetyl-CoA (R00238, EC 2.3.1.9). Catalysed by acetyl-CoA C-acetyltransferase: N6V40_05265.
- Acetyl-CoA => (S)-Malate. (S)-Malate + CoA <=> Acetyl-CoA + H2O + Glyoxylate (R00472, EC 2.3.3.9). Catalysed by malate synthase: aceB (N6V40_00870), aceB (N6V40_03495).
- Pyruvate => Acetate. Pyruvate + Ubiquinone + H2O <=> Acetate + Ubiquinol + CO2 (R03145, EC 1.2.5.1). Catalysed by pyruvate dehydrogenase (quinone): poxB (N6V40_10865).
- Acetyl-CoA => alpha-Isopropylmalate. alpha-Isopropylmalate + CoA <=> Acetyl-CoA + 3-Methyl-2-oxobutanoic acid + H2O (R01213, EC 2.3.3.13). Catalysed by 2-isopropylmalate synthase: leuA (N6V40_11685).
- (S)-Malate <=> Fumarate. (S)-Malate <=> Fumarate + H2O (R01082, EC 4.2.1.2). Catalysed by fumarate hydratase, class I: N6V40_06850.

Modules complete in this genome:
- Pyruvate oxidation, pyruvate => acetyl-CoA (M00307)
